One subsystem of iYL1228 strain model KP9721, a genome-scale metabolic model of Klebsiella pneumoniae strain KP9721: 13 reactions and 12 genes.

1. D-serine dehydrogenase
   NADP+ + D-Serine <-> 2-Aminomalonate semialdehyde + H+ + NADPH  (cytosol)
   Genes: ydfG [KPN_01590]

2. L-serine dehydrogenase, EC 1.1.1.276
   NADP+ + L-Serine <-> 2-Aminomalonate semialdehyde + H+ + NADPH  (cytosol)
   Genes: ydfG [KPN_01590]

3. Glycerate kinase, EC 2.7.1.165, 2.7.1.31
   ATP C10H12N5O13P3 + (R)-Glycerate -> D-Glycerate 2-phosphate + ADP C10H12N5O10P2 + H+  (cytosol)
   Genes: garK [KPN_03536]

4. N-methyltryptophan oxidase, EC 1.5.3.2
   N-Methyltryptophan + H2O + O2 -> Formaldehyde + Hydrogen peroxide + L-Tryptophan  (cytosol)
   Genes: solA [KPN_01071]

5. Phosphoglycerate dehydrogenase, EC 1.1.1.95
   3-Phospho-D-glycerate + NAD+ -> 3-Phosphohydroxypyruvate + H+ + NADH  (cytosol)
   Genes: serA [KPN_03348]

6. Phosphoserine transaminase, EC 2.6.1.52
   3-Phosphohydroxypyruvate + L-Glutamate -> 2-Oxoglutarate + O-Phospho-L-serine  (cytosol)
   Genes: serC [KPN_00935]

7. Phosphoserine phosphatase (L-serine), EC 3.1.3.3
   H2O + O-Phospho-L-serine -> Phosphate + L-Serine  (cytosol)
   Genes: serB [KPN_04843]

8. L-serine deaminase, EC 4.3.1.15, 4.3.1.17, 4.3.1.19
   L-Serine -> Ammonium + Pyruvate  (cytosol)
   Genes: sdaB [KPN_03140] and sdaA [KPN_02330]

9. Phospho-L-serine phosphatase (periplasmic), EC 3.1.3.3
   H2O + O-Phospho-L-serine -> Phosphate + L-Serine  (periplasm)
   Genes: aphA [KPN_04442]

10. Sarcosine oxidase, EC 1.5.3.1
   H2O + O2 + Sarcosine C3H7NO2 -> Formaldehyde + Glycine + Hydrogen peroxide  (cytosol)
   Genes: solA [KPN_01071]

11. Glycine C-acetyltransferase, EC 2.3.1.29, 2.3.1.37
   Acetyl-CoA + Glycine <-> L-2-Amino-3-oxobutanoate + CoA  (cytosol)
   Genes: kbl [KPN_03962]

12. D-serine deaminase, EC 4.3.1.18
   D-Serine -> Ammonium + Pyruvate  (cytosol)
   Genes: dsdA [KPN_04081]

13. L-threonine dehydrogenase, EC 1.1.1.103
   NAD+ + L-Threonine -> L-2-Amino-3-oxobutanoate + H+ + NADH  (cytosol)
   Genes: tdh [KPN_03961]

Genes: ydfG, kbl, garK, solA, serA, serC, serB, aphA, dsdA, sdaB, sdaA, tdh

Subsystem: Glycine and Serine Metabolism